One subsystem of Path2Models BMID000000141418, a genome-scale metabolic model of Dehalococcoides ethenogenes (strain 195): 1 reaction and 6 genes.
The model assigns no subsystems; reactions are grouped by the KEGG pathway of their KEGG reaction, so a group may be only a fragment of its pathway. Arrows are two-way because the pipeline did not curate directions.

- 2,4-Diamino-6-nitrotoluene <-> 2,4-Diamino-6-hydroxylaminotoluene in the intracellular. R08034 (EC 1.12.7.2, 1.12.99.6, 1.2.7.1, 1.2.7.4, 1.2.99.2, 2.1.1.245), encoded by DET_RS03785 [DET0724] or DET_RS03790 [DET0725] or DET_RS03795 [DET0726] or porB [DET0727] or DET_RS05860 [DET1133] or DET_RS00670 [DET0111].

Genes: DET_RS03785, DET_RS03790, DET_RS03795, porB, DET_RS05860, DET_RS00670

Subsystem: Nitrotoluene degradation